Ubiquinone and other terpenoid-quinone biosynthesis in Legionella clemsonensis
Subsystem of 1867846.3 (emmamglass/ProbioticsAndWomensHealth), a genome-scale metabolic model of Legionella clemsonensis. It holds 25 reactions and 33 genes.
The model file names no subsystems; reactions are grouped by the subsystem or pathway that their identifiers have in BiGG, VMH, KEGG or MetaCyc, so a group may be only a fragment of its pathway.
Identifiers like lcd:clem_00360 are KEGG genes, often of other species, which seem to stand in for this genome's matching genes.

1. 4-hydroxy-3-polyprenylbenzoate carboxy-lyase (rxn33766_c), EC 4.1.1.-
   2-Polyprenylphenol + CO2 <=> 4-Hydroxy-3-polyprenylbenzoate + H+  (cytosol)
   Genes: lcd:clem_00360 or ffo:FFONT_0919 or lcd:clem_03000 or lcd:clem_04700

2. Polyisopentenylpyrolinate:4-hydroxybenzoate nonaprenyltransferase (rxn11643_c), EC 2.5.1.-, 2.5.1.39
   Polyprenyl diphosphate + 4-Hydroxybenzoate <=> PPi + H+ + 4-Hydroxy-3-polyprenylbenzoate  (cytosol)
   Genes: lcd:clem_05830

3. S-Adenosyl-L-Methione:Demethylmenaquinone Methyltransferase (rxn06831_c), EC 2.1.1.163
   2dmmq7 + S-Adenosyl-L-methionine <=> mql7 + S-Adenosyl-homocysteine + H+  (cytosol)
   Genes: nwa:Nwat_0856 or lcd:clem_14415 or agv:OJF2_52580 or fcr:HYN56_07610

4. R08774 (rxn15783_c), EC 2.1.1.201
   S-Adenosyl-L-methionine + 2-Polyprenyl-6-methoxy-1,4-benzoquinone <=> 2-Polyprenyl-3-methyl-6-methoxy-1,4-benzoquinone + S-Adenosyl-homocysteine + H+  (cytosol)
   Genes: nwa:Nwat_0856 or lcd:clem_14415 or agv:OJF2_52580 or fcr:HYN56_07610

5. S-adenosyl-L-methione:demethylmenaquinol methyltransferase (rxn16584_c), EC 2.1.1.163
   Demethylmenaquinol + S-Adenosyl-L-methionine <=> Menaquinol + S-Adenosyl-homocysteine + H+  (cytosol)
   Genes: nwa:Nwat_0856 or lcd:clem_14415 or agv:OJF2_52580 or fcr:HYN56_07610

6. R05614 (rxn32357_c), EC 2.1.1.64
   2-Octaprenyl-3-methyl-5-hydroxy-6-methoxy-1,4-benzoquinone + S-Adenosyl-L-methionine <=> Ubiquinone-8 + S-Adenosyl-homocysteine + 3 H+  (cytosol)
   Genes: sphc:CVN68_11335 or wba:UR17_C0001G0511 or bmf:BAB1_1085 or lcd:clem_07615 or rbs:RHODOSMS8_02987 or spkc:KC8_12720

7. S-Adenosyl-L-Methionine:3-(All-Trans-Octaprenyl)Benzene-1,2-Diol 2-O-Methyltransferase (rxn03395_c), EC 2.1.1.222
   2-Octaprenyl-6-hydroxyphenol + S-Adenosyl-L-methionine <=> 2-Octaprenyl-6-methoxyphenol + S-Adenosyl-homocysteine + H+  (cytosol)
   Genes: sphc:CVN68_11335 or wba:UR17_C0001G0511 or bmf:BAB1_1085 or lcd:clem_07615 or rbs:RHODOSMS8_02987 or spkc:KC8_12720

8. S-Adenosyl-L-Methionine:3-Polyprenylcatechol 1-O-Methyltransferase; (rxn33220_c), EC 2.1.1.-, 2.1.1.222
   3-Polyprenylcatechol + S-Adenosyl-L-methionine <=> S-Adenosyl-homocysteine + H+ + 2-Polyprenyl-6-methoxyphenol  (cytosol)
   Genes: sphc:CVN68_11335 or wba:UR17_C0001G0511 or bmf:BAB1_1085 or lcd:clem_07615 or rbs:RHODOSMS8_02987 or spkc:KC8_12720

9. R08781 (rxn15785_c), EC 2.1.1.114, 2.1.1.64
   2-Polyprenyl-3-methyl-5-hydroxy-6-methoxy-1,4-benzoquinone + S-Adenosyl-L-methionine <=> S-Adenosyl-homocysteine + Q  (cytosol)
   Genes: sphc:CVN68_11335 or wba:UR17_C0001G0511 or bmf:BAB1_1085 or lcd:clem_07615 or rbs:RHODOSMS8_02987 or spkc:KC8_12720

10. R08773 (rxn15782_c), EC 1.14.13.-
   2-Polyprenyl-6-methoxyphenol + O2 <=> 2-Polyprenyl-6-methoxy-1,4-benzoquinone + H2O  (cytosol)
   Genes: lcd:clem_14570

11. Nadh:Menaquinone Oxidoreductase (rxn11156_c), EC 1.6.5.2
   NADH + H+ + mql7 <=> NAD + Menaquinol  (cytosol)
   Genes: dat:HRM2_16600 or lcd:clem_02215 or esj:SJ05684_b55300

12. R08775 (rxn15784_c), EC 1.14.13.-
   NADPH + O2 + 2-Polyprenyl-3-methyl-6-methoxy-1,4-benzoquinone <=> 2-Polyprenyl-3-methyl-5-hydroxy-6-methoxy-1,4-benzoquinone + H2O + NADP  (cytosol)
   Genes: lcd:clem_14715

13. rxn03397_c, EC 2.1.1.201
   2-Octaprenyl-6-methoxy-1,4-benzoquinone + S-Adenosyl-L-methionine => 2-Octaprenyl-3-methyl-6-methoxy-1,4-benzoquinone + S-Adenosyl-homocysteine + H+  (cytosol)
   Genes: nwa:Nwat_0856 or lcd:clem_14415 or agv:OJF2_52580 or fcr:HYN56_07610

14. rxn04674 (rxn04674_c), EC 2.1.1.163
   Demethylphylloquinone + S-Adenosyl-L-methionine => Vitamin K1 + S-Adenosyl-homocysteine + H+  (cytosol)
   Genes: nwa:Nwat_0856 or lcd:clem_14415 or agv:OJF2_52580 or fcr:HYN56_07610

15. Tyrosine Transaminase (rxn37937_c), EC 2.6.1.1, 2.6.1.5, 2.6.1.57
   L-Tyrosine + 2-Oxoglutarate <=> L-Glutamate + p-hydroxyphenylpyruvate  (cytosol)
   Genes: lcd:clem_07870 or lcd:clem_14605 or lcd:clem_03830 or lcd:clem_10075

16. 4-Hydroxyphenylpyruvate-Dioxygenase-Rxn.E (rxn37995_c), EC 1.13.11.27
   p-hydroxyphenylpyruvate + O2 => Homogentisate + CO2  (cytosol)
   Genes: lcd:clem_09715

17. 4-Hydroxybenzoyl-CoA hydrolase (rxn00965_c), EC 3.1.2.23
   4-Hydroxybenzoyl-CoA + H2O => CoA + H+ + 4-Hydroxybenzoate  (cytosol)
   Genes: mee:DA075_12460 or emo:DM558_14475

18. All-Trans-Octaprenyl-Diphosphate:4-Hydroxybenzoate 3-Octaprenyltransferase (rxn03893_c), EC 2.5.1.-, 2.5.1.39
   4-Hydroxybenzoate + Farnesylfarnesylgeraniol => 3-Octaprenyl-4-hydroxybenzoate + PPi + H+  (cytosol)
   Genes: lcd:clem_05830

19. chorismate pyruvate-lyase (4-hydroxybenzoate-forming) (rxn00966_c), EC 4.1.3.40
   Chorismate => Pyruvate + 4-Hydroxybenzoate  (cytosol)
   Genes: lcd:clem_05825

20. 5-Enolpyruvoyl-6-Hydroxy-2-Succinylcyclohex-3-Ene-1-Carboxylate Pyruvate-Lyase [(1R,6R)-6-Hydroxy-2-Succinylcyclohexa-2,4-Diene-1-Carboxylate-Forming] (rxn25492_c), EC 4.2.99.20
   2-Succinyl-5-enolpyruvyl-6-hydroxy-3-cyclohexene-1-carboxylate => SHCHC + Pyruvate  (cytosol)
   Genes: spol:FH971_01295 or gyc:GYMC61_0569

21. RXN-2562 (rxn23800_c), EC 2.1.1.95
   delta-Tocopherol + S-Adenosyl-L-methionine => beta-Tocopherol + S-Adenosyl-homocysteine + H+  (cytosol)
   Genes: sphb:EP837_02656

22. S-adenosyl-L-methionine:gamma-tocopherol 5-O-methyltransferase (rxn27334_c), EC 2.1.1.95
   gamma-Tocopherol + S-Adenosyl-L-methionine => Vitamin E + S-Adenosyl-homocysteine + H+  (cytosol)
   Genes: sphb:EP837_02656

23. R07501 (rxn23797_c), EC 2.1.1.-, 2.1.1.295
   2-Methyl-6-phytylquinol + S-Adenosyl-L-methionine => 2,3-Dimethyl-5-phytylquinol + S-Adenosyl-homocysteine + H+  (cytosol)
   Genes: pbm:CL52_05635

24. rxn03394 (rxn03394_c), EC 1.14.13.-
   2-Octaprenylphenol + NADPH + O2 + H+ => 2-Octaprenyl-6-hydroxyphenol + H2O + NADP  (cytosol)
   Genes: lcd:clem_14565

25. 2-polyprenylphenol,NADPH:oxygen oxidoreductase (6-hydroxylating) (rxn32466_c)
   NADPH + O2 + H+ + 2-Polyprenylphenol <=> H2O + NADP + 3-Polyprenylcatechol  (cytosol)
   Genes: lcd:clem_14565

Genes: lcd:clem_14570, lcd:clem_09715, lcd:clem_00360, ffo:FFONT_0919, lcd:clem_03000, lcd:clem_04700, nwa:Nwat_0856, lcd:clem_14415, agv:OJF2_52580, fcr:HYN56_07610, dat:HRM2_16600, lcd:clem_02215, esj:SJ05684_b55300, lcd:clem_07870, lcd:clem_14605, lcd:clem_03830, lcd:clem_10075, sphc:CVN68_11335, wba:UR17_C0001G0511, bmf:BAB1_1085, lcd:clem_07615, rbs:RHODOSMS8_02987, spkc:KC8_12720, mee:DA075_12460, emo:DM558_14475, lcd:clem_05825, spol:FH971_01295, gyc:GYMC61_0569, sphb:EP837_02656, lcd:clem_14715, pbm:CL52_05635, lcd:clem_14565, lcd:clem_05830